One subsystem of AGORA2 Escherichia coli O104 H4 str 11 02913, a genome-scale metabolic model of Escherichia coli O104 H4 str 11 02913, version 2.01: 20 reactions and 27 genes.

- L-aspartate + H2O + O2 => Hydrogen peroxide + Ammonium + Oxaloacetate in the cytosol. L-aspartate oxidase (EC 1.4.3.16), encoded by WP_001094498.1 or BAE57_RS27030.
- L-aspartate + Fumarate => H+ + Iminoaspartate + Succinate in the cytosol. L-aspartate oxidase (EC 1.4.3.16), no gene assigned.
- Dihydroxyacetone phosphate + Iminoaspartate => 2 H2O + phosphate + quinolinate(2-) in the cytosol. quinolinate synthase (EC 4.1.99.-), encoded by 1240774.3.3219.peg.
- 2 H+ + 5-Phospho-alpha-D-ribose 1-diphosphate + quinolinate(2-) => CO2 + Nicotinate D-ribonucleotide + Diphosphate in the cytosol. Nicotinate-Nucleotide Diphosphorylase (Carboxylating) (EC 2.4.2.19), encoded by 1240774.3.2557.peg.
- ATP + H+ + Nicotinate D-ribonucleotide => Deamino-NAD+ + Diphosphate in the cytosol. Nicotinate-Nucleotide Adenylyltransferase (EC 2.7.7.1, 2.7.7.18), encoded by 1240774.3.3119.peg.
- ATP + Deamino-NAD+ + Ammonium => AMP + H+ + NAD+ + Diphosphate in the cytosol. NAD synthase (nh3) (EC 6.3.1.5, 6.3.5.1), encoded by 1240774.3.4435.peg.
- ATP + Deamino-NAD+ + L-glutamine + H2O => AMP + L-glutamate + H+ + NAD+ + Diphosphate in the cytosol. NAD Synthase (Glutamine-Hydrolysing) (EC 6.3.5.1), encoded by WP_000970109.1.
- 5,6-Dimethylbenzimidazole + Nicotinate D-ribonucleotide => N1-(5-Phospho-alpha-D-ribosyl)-5,6-dimethylbenzimidazole + H+ + Nicotinate in the cytosol. Nicotinate-nucleotide dimethylbenzimidazole phosphoribosyltransferase (EC 2.4.2.21), encoded by WP_001193802.1 or BAE57_RS23865.
- H+ + Nicotinate + 5-Phospho-alpha-D-ribose 1-diphosphate => Nicotinate D-ribonucleotide + Diphosphate in the cytosol. NAPRTase (EC 2.4.2.11), encoded by BAE57_RS17215 or WP_001297200.1.
- H2O + Nicotinate D-ribonucleotide => Nicotinate D-ribonucleoside + phosphate in the cytosol. Nicotinate D-Ribonucleotide Phosphohydrolase (EC 3.1.3.-, 3.1.3.5), encoded by BAE57_RS14660.
- H+ + Nicotinate + alpha-D-Ribose 1-phosphate <=> Nicotinate D-ribonucleoside + phosphate in the cytosol. nucleotide phosphatase (EC 2.4.2.1), encoded by BAE57_RS12020 or (WP_000084573.1 or WP_000224877.1).
- L-aspartate + O2 => Hydrogen peroxide + H+ + Iminoaspartate in the cytosol. L-aspartate oxidase (EC 1.4.3.16), encoded by 1240774.3.5408.peg.
- ATP + NAD+ => ADP + H+ + NADP+ in the cytosol. NAD Kinase (EC 2.7.1.23), encoded by BAE57_RS27240.
- dTTP + NAD+ => dTDP + H+ + NADP+ in the cytosol. NAD kinase (dTTP) (EC 2.7.1.23), encoded by BAE57_RS27240.
- H2O + NADP+ => NAD+ + phosphate in the cytosol. NADP phosphatase (EC 3.1.3.-, 3.1.3.1, 3.1.3.2), encoded by WP_001299673.1.
- ATP + H+ + NMN => NAD+ + Diphosphate in the cytosol. nicotinamide-nucleotide adenylyltransferase (EC 2.7.7.1, 2.7.7.18), encoded by BAE57_RS12050 or BAE57_RS15365.
- ADP + H+ + NMN => ATP + N-Ribosylnicotinamide in the cytosol. NMN phosphatase (EC 3.1.3.2), encoded by BAE57_RS12050 or BAE57_RS12240.
- phosphate + N-Ribosylnicotinamide <=> H+ + Nicotinamide + alpha-D-Ribose 1-phosphate in the cytosol. Purine-Nucleoside Phosphorylase (EC 2.4.2.-, 2.4.2.1), encoded by BAE57_RS12020 or (WP_000224877.1 or WP_000084573.1).
- H2O + Nicotinamide => Nicotinate + Ammonium in the cytosol. nicotinamidase (EC 3.5.1.19), encoded by BAE57_RS22270.
- NAD+ + NADPH <=> NADH + NADP+ in the cytosol. NAD(P) transhydrogenase (B-specific) (EC 1.6.1.1), encoded by (WP_001120810.1 or BAE57_RS09370) or BAE57_RS20640 or (WP_000014036.1 or BAE57_RS20635).

Genes: WP_001094498.1, BAE57_RS27030, 1240774.3.5408.peg, BAE57_RS27240, WP_001299673.1, 1240774.3.4435.peg, WP_000970109.1, BAE57_RS17215, WP_001297200.1, BAE57_RS12050, BAE57_RS15365, BAE57_RS12240, BAE57_RS22270, 1240774.3.3119.peg, WP_001193802.1, BAE57_RS23865, 1240774.3.2557.peg, BAE57_RS12020, WP_000084573.1, WP_000224877.1, BAE57_RS14660, 1240774.3.3219.peg, WP_001120810.1, BAE57_RS09370, BAE57_RS20640, WP_000014036.1, BAE57_RS20635

Subsystem: NAD metabolism